Aminobenzoate degradation in an organism or community that the file does not name
Subsystem of BPE_RA3 (Devlin-Moyer/macaw), a genome-scale metabolic model of an organism or community that the file does not name. It holds 11 reactions and 16 genes.

- NADH + Oxygen + H+ + Anthranilate <-> NAD+ + CO2 + Ammonia + Catechol in the system. Anthranilate,NADH:oxygen oxidoreductase (1,2-hydroxylating, deaminating, decarboxylating) (EC 1.14.12.1), encoded by BP0584 or BP0583.
- NADPH + Oxygen + H+ + Anthranilate <-> NADP+ + CO2 + Ammonia + Catechol in the system. anthranilate,NADPH:oxygen oxidoreductase (1,2-hydroxylating, deaminating, decarboxylating) (EC 1.14.12.1), encoded by BP0584 or BP0583.
- Acceptor + (S)-4-Hydroxymandelate <-> Reduced acceptor + 4-Hydroxyphenylglyoxylate in the system. rxn06609 (EC 1.1.99.31), encoded by BP0484 or BP1669 or BP1293.
- 4-Hydroxyphenylglyoxylate <-> CO2 + 4-Hydroxybenzaldehyde in the system. 4-Hydroxybenzoylformate carboxy-lyase (EC 4.1.1.7), encoded by BP1535.
- NADH + Oxygen + H+ + Vanillate <-> H2O + NAD+ + Formaldehyde + 3,4-Dihydroxybenzoate in the system. vanillate:oxygen oxidoreductase (demethylating) (EC 1.14.13.82), encoded by BP3712.
- H2O + Benzamide <-> Ammonia + Benzoate in the system. Acylamide aminohydrolase (EC 3.5.1.4), encoded by BP0487 or BP1827 or BP0130 or BP2039 or BP3713 or BP0722 or BP2875.
- 2 H2O + Benzonitrile <-> Ammonia + Benzoate in the system. Nitrile aminohydrolase (EC 3.5.5.1), encoded by BP2910.
- H2O + (R)-Mandelamide <-> Ammonia + (R)-Mandelate in the system. mandelamide hydrolase (EC 3.5.1.86), encoded by BP1827.
- FMN + (S)-Mandelate <-> Reduced FMN + alpha-Oxo-benzeneacetic acid in the system. (S)-2-hydroxy-2-phenylacetate:acceptor 2-oxidoreductase (EC 1.1.99.31), encoded by BP0484 or BP1669 or BP1293.
- alpha-Oxo-benzeneacetic acid <-> CO2 + Benzaldehyde in the system. benzoylformate carboxy-lyase (benzaldehyde-forming) (EC 4.1.1.7), encoded by BP1535.
- Acetyl-CoA + 3-Hydroxy-5-oxohexanoate <-> Acetate + 3-Hydroxy-5-oxohexanoyl-CoA in the system. 3-hydroxy-5-oxohexanoyl-CoA:acetate CoA-transferase (EC 2.8.3.8), encoded by BP2400.